Terpenoid backbone biosynthesis in Lactiplantibacillus plantarum
Subsystem of Lactobacillus plantarum strain JSA22 (Tjmoutinho/Lactobacillus), a genome-scale metabolic model of Lactiplantibacillus plantarum. It holds 9 reactions and 12 genes.
The model file names no subsystems; reactions are grouped by the subsystem or pathway that their identifiers have in BiGG, VMH, KEGG or MetaCyc, so a group may be only a fragment of its pathway.

1. ATP:(R)-mevalonate 5-phosphotransferase (rxn01607_c), EC 2.7.1.36
   ATP + Mevalonic acid <=> ADP + H+ + 5-phosphomevalonate  (cytosol)
   Genes: 1590_._306_._peg_._1644 or (1590_._306_._peg_._189 or 1590_._306_._peg_._3274)

2. ATP:(R)-5-phosphomevalonate phosphotransferase (rxn02322_c), EC 2.7.4.2
   ATP + H+ + 5-phosphomevalonate <=> ADP + 5-diphosphomevalonate  (cytosol)
   Genes: 1590_._306_._peg_._1642

3. ATP:(R)-5-diphosphomevalonate carboxy-lyase (adding ATP; isopentenyl-diphosphate-forming) (rxn00829_c), EC 4.1.1.33
   ATP + 5-diphosphomevalonate => ADP + Phosphate + CO2 + Isopentenyldiphosphate  (cytosol)
   Genes: 1590_._306_._peg_._1643

4. trans,trans-Farnesyl-diphosphate:isopentenyl-diphosphate farnesyltranstransferase (rxn01486_c), EC 2.5.1.29
   Isopentenyldiphosphate + Farnesyldiphosphate => PPi + H+ + Geranylgeranyl diphosphate  (cytosol)
   Genes: (1590_._306_._peg_._1017 or 1590_._306_._peg_._1079) or 1590_._306_._peg_._1018

5. Isopentenyl-diphosphate delta3-delta2-isomerase (rxn00830_c), EC 5.3.3.2
   Isopentenyldiphosphate <=> DMAPP  (cytosol)
   Genes: 1590_._306_._peg_._1641

6. Dimethylallyl-diphosphate:isopentenyl-diphosphate (rxn01213_c), EC 2.5.1.1
   Isopentenyldiphosphate + DMAPP => PPi + H+ + Geranyldiphosphate  (cytosol)
   Genes: 1590_._306_._peg_._1531

7. Geranyl-diphosphate:isopentenyl-diphosphate geranyltrans-transferase (rxn01466_c), EC 2.5.1.10
   Isopentenyldiphosphate + Geranyldiphosphate => PPi + H+ + Farnesyldiphosphate  (cytosol)
   Genes: 1590_._306_._peg_._1531 or 1590_._306_._peg_._1531

8. Undecaprenyl diphosphate synthase (rxn09345_c), EC 2.5.1.31
   8 Isopentenyldiphosphate + Farnesyldiphosphate <=> 8 PPi + 8 H+ + Bactoprenyl diphosphate  (cytosol)
   Genes: 1590_._306_._peg_._1910

9. (R)-Mevalonate:NAD+ oxidoreductase (CoA-acetylating) (rxn01500_c), EC 1.1.1.88
   2 NAD + CoA + Mevalonic acid <=> 2 NADH + 2 H+ + HMG-CoA  (cytosol)
   Genes: 1590_._306_._peg_._415